# Cardiolipin Biosynthesis CL(a-13:0/i-12:0/i-20:0/a-21:0)[rac] (SMP0553535)

Organism: Bos taurus
Category: Metabolite Pathway / Metabolic
Propagated by homology from SMP0375737

## Description
Cardiolipin (CL) is an important component of the inner mitochondrial membrane where it constitutes about 20% of the total lipid composition. It is essential for the optimal function of numerous enzymes that are involved in mitochondrial energy metabolism (Wikipedia). Cardiolipin biosynthesis occurs mainly in the mitochondria, but there also exists an alternative synthesis route for CDP-diacylglycerol that takes place in the endoplasmic reticulum. This second route may supplement this pathway. All membrane-localized enzymes are coloured dark green in the image. First, dihydroxyacetone phosphate (or glycerone phosphate) from glycolysis is used by the cytosolic enzyme glycerol-3-phosphate dehydrogenase [NAD(+)] to synthesize sn-glycerol 3-phosphate. Second, the mitochondrial outer membrane enzyme glycerol-3-phosphate acyltransferase esterifies an acyl-group to the sn-1 position of sn-glycerol 3-phosphate to form 1-acyl-sn-glycerol 3-phosphate (lysophosphatidic acid or LPA). Third, the enzyme 1-acyl-sn-glycerol-3-phosphate acyltransferase converts LPA into phosphatidic acid (PA or 1,2-diacyl-sn-glycerol 3-phosphate) by esterifying an acyl-group to the sn-2 position of the glycerol backbone. PA is then transferred to the inner mitochondrial membrane to continue cardiolipin synthesis. Fourth, magnesium-dependent phosphatidate cytidylyltransferase catalyzes the conversion of PA into CDP-diacylglycerol. Fifth, CDP-diacylglycerol--glycerol-3-phosphate 3-phosphatidyltransferase synthesizes phosphatidylglycerophosphate (PGP). Sixth, phosphatidylglycerophosphatase and protein-tyrosine phosphatase dephosphorylates PGP to form phosphatidylglycerol (PG). Last, cardiolipin synthase catalyzes the synthesis of cardiolipin by transferring a phosphatidyl group from a second CDP-diacylglycerol to PG. It requires a divalent metal cation cofactor.

## Proteins
Glycerol-3-phosphate dehydrogenase [NAD(+)], cytoplasmic (GPD1, Q5EA88); Glycerol-3-phosphate dehydrogenase [NAD(+)], cytoplasmic (GPD1, Q2HJE6); Phosphatidate cytidylyltransferase 2 (CDS2, A0JNC1); CDP-diacylglycerol--glycerol-3-phosphate 3-phosphatidyltransferase, mitochondrial (PGS1, Q2KJ28); Glycerol-3-phosphate acyltransferase; 1-Acyl-sn-glycerol-3-phosphate acyltransferase epsilon; Phosphatidylglycerophosphatase and protein-tyrosine phosphatase 1; Cardiolipin synthase

## Genes in the diagram
GPAM, AGPAT4, PTPMT1, CRLS1

## Metabolites
Anteisotridecanoyl-CoA; CDP-DG(a-13:0/i-12:0); CDP-DG(i-20:0/a-21:0); Coenzyme A; Cytidine monophosphate; Cytidine triphosphate; Dihydroxyacetone phosphate; Glycerol 3-phosphate; Hydrogen Ion; Isododecanoyl-CoA; LysoPA(a-13:0/0:0); NAD; NADH; PA(a-13:0/i-12:0); PG(16:0/16:0); PGP(a-13:0/i-12:0); Phosphate; Pyrophosphate; Water

## Reactions among these elements
1. Dihydroxyacetone phosphate + NADH => Glycerol 3-phosphate + NAD; catalyst: Glycerol-3-phosphate dehydrogenase [NAD(+)], cytoplasmic (GPD1)
2. Anteisotridecanoyl-CoA + Glycerol 3-phosphate => Coenzyme A + LysoPA(a-13:0/0:0); catalyst: Glycerol-3-phosphate acyltransferase
3. LysoPA(a-13:0/0:0) + Isododecanoyl-CoA => PA(a-13:0/i-12:0) + Coenzyme A; catalyst: 1-Acyl-sn-glycerol-3-phosphate acyltransferase epsilon
4. Cytidine triphosphate + PA(a-13:0/i-12:0) => Pyrophosphate + CDP-DG(a-13:0/i-12:0); catalyst: Phosphatidate cytidylyltransferase 2
5. CDP-DG(a-13:0/i-12:0) + Glycerol 3-phosphate => PGP(a-13:0/i-12:0) + Cytidine monophosphate; catalyst: CDP-diacylglycerol--glycerol-3-phosphate 3-phosphatidyltransferase, mitochondrial

## References
PMID 16305752, PMID 16276094, PMID 19393038